Pathway: Metabolic pathways - Notothenia coriiceps (black rockcod) (part 2 of 11)
KEGG pathway ncc01100
Organism: Notothenia coriiceps (black rockcod) (Eukaryotes > Animals > Fishes > other Teleostei)
Derived from the reference map by orthology, which does not show that the pathway is active here.

[Ubiquinone biosynthesis, eukaryotes, 4-hydroxybenzoate + polyprenyl-PP => ubiquinone (module M00128, complete in this genome)]
6) 2-Methoxy-6-all-trans-polyprenyl-1,4-benzoquinol <=> 5-Methoxy-2-methyl-3-(all-trans-polyprenyl)benzene-1,4-diol. S-Adenosyl-L-methionine + 2-Methoxy-6-all-trans-polyprenyl-1,4-benzoquinol <=> S-Adenosyl-L-homocysteine + 5-Methoxy-2-methyl-3-(all-trans-polyprenyl)benzene-1,4-diol (R09737, EC 2.1.1.201). Catalysed by 2-methoxy-6-polyprenyl-1,4-benzoquinol methylase: coq5 (104959466).
7) 5-Methoxy-2-methyl-3-(all-trans-polyprenyl)benzene-1,4-diol => 2-Polyprenyl-3-methyl-6-methoxy-1,4-benzoquinone. Reaction R13456. No gene is listed for this step.
8) 2-Polyprenyl-3-methyl-6-methoxy-1,4-benzoquinone <=> 2-Polyprenyl-3-methyl-5-hydroxy-6-methoxy-1,4-benzoquinone. 2-Polyprenyl-3-methyl-6-methoxy-1,4-benzoquinone + NADH + Oxygen <=> 2-Polyprenyl-3-methyl-5-hydroxy-6-methoxy-1,4-benzoquinone + NAD+ + H2O (R13408, EC 1.14.13.253). Catalysed by 3-demethoxyubiquinone 3-hydroxylase (NADH): coq7 (104941205).
9) 2-Polyprenyl-3-methyl-5-hydroxy-6-methoxy-1,4-benzoquinone <=> Ubiquinone. 2-Polyprenyl-3-methyl-5-hydroxy-6-methoxy-1,4-benzoquinone + S-Adenosyl-L-methionine <=> Ubiquinone + S-Adenosyl-L-homocysteine (R08781, EC 2.1.1.64). Catalysed by polyprenyldihydroxybenzoate methyltransferase / 3-demethylubiquinol 3-O-methyltransferase: coq3.

[Tryptophan metabolism, tryptophan => kynurenine => 2-aminomuconate (module M00038, complete in this genome)]
1) L-Tryptophan <=> L-Formylkynurenine. L-Tryptophan + Oxygen <=> L-Formylkynurenine (R00678, EC 1.13.11.11, 1.13.11.52). Catalysed by tryptophan 2,3-dioxygenase: tdo2a (104953720); indoleamine 2,3-dioxygenase: 104966201.
2) L-Formylkynurenine <=> L-Kynurenine. L-Formylkynurenine + H2O <=> Formate + L-Kynurenine (R01959, EC 3.5.1.9). Catalysed by arylformamidase: afmid (104950181).
3) L-Kynurenine <=> 3-Hydroxy-L-kynurenine. L-Kynurenine + Oxygen + NADPH + H+ <=> 3-Hydroxy-L-kynurenine + NADP+ + H2O (R01960, EC 1.14.13.9). Catalysed by kynurenine 3-monooxygenase: kmo (104948599).
4) 3-Hydroxy-L-kynurenine <=> 3-Hydroxyanthranilate. 3-Hydroxy-L-kynurenine + H2O <=> 3-Hydroxyanthranilate + L-Alanine (R02668, EC 3.7.1.3). Catalysed by kynureninase: kynu (104952150).
5) 3-Hydroxyanthranilate <=> 2-Amino-3-carboxymuconate semialdehyde. 3-Hydroxyanthranilate + Oxygen <=> 2-Amino-3-carboxymuconate semialdehyde (R02665, EC 1.13.11.6). Catalysed by 3-hydroxyanthranilate 3,4-dioxygenase: haao (104948631).
6) 2-Amino-3-carboxymuconate semialdehyde <=> 2-Aminomuconate semialdehyde. 2-Amino-3-carboxymuconate semialdehyde <=> 2-Aminomuconate semialdehyde + CO2 (R04323, EC 4.1.1.45). Catalysed by aminocarboxymuconate-semialdehyde decarboxylase: acmsd (104955288).
7) 2-Aminomuconate semialdehyde <=> 2-Aminomuconate. 2-Aminomuconate semialdehyde + NAD+ + H2O <=> 2-Aminomuconate + H+ + NADH (R03889, EC 1.2.1.32). Catalysed by aminomuconate-semialdehyde dehydrogenase: aldh8a1 (104963126).

[Pyrimidine degradation, uracil => beta-alanine, thymine => 3-aminoisobutanoate (module M00046, complete in this genome)]
1) Uracil <=> 5,6-Dihydrouracil. 5,6-Dihydrouracil + NADP+ <=> Uracil + NADPH + H+ (R00978, EC 1.3.1.2). Catalysed by dihydropyrimidine dehydrogenase (NADP+): 104943349.
2) 5,6-Dihydrouracil <=> 3-Ureidopropionate. 5,6-Dihydrouracil + H2O <=> 3-Ureidopropionate (R02269, EC 3.5.2.2). Catalysed by dihydropyrimidinase: dpys (104967055).
3) 3-Ureidopropionate <=> beta-Alanine. 3-Ureidopropionate + H2O <=> beta-Alanine + CO2 + Ammonia (R00905, EC 3.5.1.6). Catalysed by beta-ureidopropionase: 104952039.
4) New starting compound: Thymine <=> (R)-5,6-Dihydrothymine. (R)-5,6-Dihydrothymine + NADP+ <=> Thymine + NADPH + H+ (R01415, EC 1.3.1.2). Catalysed by dihydropyrimidine dehydrogenase (NADP+): 104943349.
5) (R)-5,6-Dihydrothymine <=> (R)-3-Ureidoisobutyrate. (R)-5,6-Dihydrothymine + H2O <=> (R)-3-Ureidoisobutyrate (R03055, EC 3.5.2.2). Catalysed by dihydropyrimidinase: dpys.
6) (R)-3-Ureidoisobutyrate <=> (R)-3-Amino-2-methylpropanoate. (R)-3-Ureidoisobutyrate + H2O <=> (R)-3-Amino-2-methylpropanoate + CO2 + Ammonia (R04666, EC 3.5.1.6). Catalysed by beta-ureidopropionase: 104952039.

[Tetrahydrobiopterin biosynthesis, GTP => BH4 (module M00842, complete in this genome)]
1) GTP <=> Formamidopyrimidine nucleoside triphosphate. GTP + H2O <=> Formamidopyrimidine nucleoside triphosphate (R00428, EC 3.5.4.16). Catalysed by GTP cyclohydrolase IA: gch2 (104951038), 104954787, gch1 (104964297).
2) Formamidopyrimidine nucleoside triphosphate <=> 2,5-Diaminopyrimidine nucleoside triphosphate. Formamidopyrimidine nucleoside triphosphate + H2O <=> 2,5-Diaminopyrimidine nucleoside triphosphate + Formate (R05046, EC 3.5.4.16). Catalysed by GTP cyclohydrolase IA: gch2, 104954787, gch1.
3) 2,5-Diaminopyrimidine nucleoside triphosphate <=> 2,5-Diamino-6-(5'-triphosphoryl-3',4'-trihydroxy-2'-oxopentyl)-amino-4-oxopyrimidine (R05048, EC 3.5.4.16). Catalysed by GTP cyclohydrolase IA: gch2, 104954787, gch1.
4) 2,5-Diamino-6-(5'-triphosphoryl-3',4'-trihydroxy-2'-oxopentyl)-amino-4-oxopyrimidine <=> 7,8-Dihydroneopterin 3'-triphosphate. 7,8-Dihydroneopterin 3'-triphosphate + H2O <=> 2,5-Diamino-6-(5'-triphosphoryl-3',4'-trihydroxy-2'-oxopentyl)-amino-4-oxopyrimidine (R04639, EC 3.5.4.16). Catalysed by GTP cyclohydrolase IA: gch2, 104954787, gch1.
5) 7,8-Dihydroneopterin 3'-triphosphate <=> 6-Pyruvoyltetrahydropterin. 7,8-Dihydroneopterin 3'-triphosphate <=> 6-Pyruvoyltetrahydropterin + Triphosphate (R04286, EC 4.2.3.12). Catalysed by 6-pyruvoyltetrahydropterin/6-carboxytetrahydropterin synthase: pts (104955368).
6) 6-Pyruvoyltetrahydropterin <=> Tetrahydrobiopterin. Tetrahydrobiopterin + 2 NADP+ <=> 6-Pyruvoyltetrahydropterin + 2 NADPH + 2 H+ (R08208, EC 1.1.1.153). Catalysed by sepiapterin reductase: 104962400, sprb (104966094).

[Pyrimidine deoxyribonucleotide biosynthesis, UDP => dTTP (module M00938, complete in this genome)]
1) UDP <=> dUDP. Reaction R02018 (104954681, 104966767, rrm2b), as in step 7 of module M00053.
2) dUDP <=> dUTP. Reaction R02331 (nme4, 104959683, 104963299, nme6, ak9), as in step 8 of module M00053.
3) dUTP <=> dUMP. dUTP + H2O <=> dUMP + Diphosphate (R02100, EC 3.6.1.23). Catalysed by dUTP diphosphatase: dut (104944151).
4) dUMP <=> dTMP. dUMP + 5,10-Methylenetetrahydrofolate <=> Dihydrofolate + dTMP (R02101, EC 2.1.1.45). Catalysed by thymidylate synthase: tyms (104961610).
5) dTMP <=> dTDP. ATP + dTMP <=> ADP + dTDP (R02094, EC 2.7.4.9). Catalysed by dTMP kinase: dtymk (104958086).
6) dTDP <=> dTTP. ATP + dTDP <=> ADP + dTTP (R02093, EC 2.7.4.6). Catalysed by nucleoside-diphosphate kinase: nme4, 104959683, 104963299, nme6; adenylate/nucleoside-diphosphate kinase: ak9.

[Guanine ribonucleotide biosynthesis, IMP => GDP,GTP (module M00050, complete in this genome)]
1) IMP <=> Xanthosine 5'-phosphate. IMP + NAD+ + H2O <=> Xanthosine 5'-phosphate + NADH + H+ (R01130, EC 1.1.1.205). Catalysed by IMP dehydrogenase: 104943431, 104948757, impdh1a (104965117), impdh1b (104968094).
2) Xanthosine 5'-phosphate <=> GMP. ATP + Xanthosine 5'-phosphate + Ammonia <=> AMP + Diphosphate + GMP (R01230, EC 6.3.5.2). Catalysed by GMP synthase (glutamine-hydrolysing): 104955667. Alternatively: ATP + Xanthosine 5'-phosphate + L-Glutamine + H2O <=> AMP + Diphosphate + GMP + L-Glutamate (R01231, EC 6.3.5.2). Catalysed by GMP synthase (glutamine-hydrolysing): 104955667.
3) GMP <=> GDP. ATP + GMP <=> ADP + GDP (R00332, EC 2.7.4.8). Catalysed by guanylate kinase: 104949638, guk1a (104963887).
4) GDP <=> GTP. ATP + GDP <=> ADP + GTP (R00330, EC 2.7.4.6). Catalysed by nucleoside-diphosphate kinase: nme4, 104959683, 104963299, nme6; adenylate/nucleoside-diphosphate kinase: ak9.

[Pyrimidine ribonucleotide biosynthesis, UMP => UDP/UTP,CDP/CTP (module M00052, complete in this genome)]
1) UMP <=> UDP. ATP + UMP <=> ADP + UDP (R00158, EC 2.7.4.14). Catalysed by UMP-CMP kinase: cmpk1 (104954191); UMP-CMP kinase 2, mitochondrial: cmpk2 (104945534).
2) UDP <=> UTP. ATP + UDP <=> ADP + UTP (R00156, EC 2.7.4.6). Catalysed by nucleoside-diphosphate kinase: nme4, 104959683, 104963299, nme6; adenylate/nucleoside-diphosphate kinase: ak9.
3) UTP <=> CTP. ATP + UTP + Ammonia <=> ADP + Orthophosphate + CTP (R00571, EC 6.3.4.2). Catalysed by CTP synthase: ctps1 (104959496). Alternatively: ATP + UTP + L-Glutamine + H2O <=> ADP + Orthophosphate + CTP + L-Glutamate (R00573, EC 6.3.4.2). Catalysed by CTP synthase: ctps1.
4) CTP <=> CDP. ATP + CDP <=> ADP + CTP (R00570, EC 2.7.4.6). Catalysed by nucleoside-diphosphate kinase: nme4, 104959683, 104963299, nme6; adenylate/nucleoside-diphosphate kinase: ak9.

[C1-unit interconversion, eukaryotes (module M00141, complete in this genome)]
1) Tetrahydrofolate <=> 5,10-Methylenetetrahydrofolate. 5,10-Methylenetetrahydrofolate + Glycine + H2O <=> Tetrahydrofolate + L-Serine (R00945, EC 2.1.2.1). Catalysed by glycine hydroxymethyltransferase: shmt2 (104950335), shmt1 (104959924), 104966948.
2) 5,10-Methylenetetrahydrofolate <=> 5,10-Methenyltetrahydrofolate. 5,10-Methylenetetrahydrofolate + NADP+ <=> 5,10-Methenyltetrahydrofolate + NADPH (R01220, EC 1.5.1.5). Catalysed by methylenetetrahydrofolate dehydrogenase (NADP+) / methenyltetrahydrofolate cyclohydrolase / formyltetrahydrofolate synthetase: mthfd1b (104947195). Alternatively: 5,10-Methylenetetrahydrofolate + NAD+ <=> 5,10-Methenyltetrahydrofolate + NADH (R01218, EC 1.5.1.15). Catalysed by methylenetetrahydrofolate dehydrogenase(NAD+) / 5,10-methenyltetrahydrofolate cyclohydrolase: mthfd2l (104962129), mthfd2 (104962309).
3) 5,10-Methenyltetrahydrofolate <=> 10-Formyltetrahydrofolate. 5,10-Methenyltetrahydrofolate + H2O <=> 10-Formyltetrahydrofolate + H+ (R01655, EC 3.5.4.9). Catalysed by methylenetetrahydrofolate dehydrogenase (NADP+) / methenyltetrahydrofolate cyclohydrolase / formyltetrahydrofolate synthetase: mthfd1b; methylenetetrahydrofolate dehydrogenase(NAD+) / 5,10-methenyltetrahydrofolate cyclohydrolase: mthfd2l, mthfd2.
4) 10-Formyltetrahydrofolate <=> Tetrahydrofolate. Tetrahydrofolate + Formate + ATP <=> ADP + Orthophosphate + 10-Formyltetrahydrofolate (R00943, EC 6.3.4.3). Catalysed by methylenetetrahydrofolate dehydrogenase (NADP+) / methenyltetrahydrofolate cyclohydrolase / formyltetrahydrofolate synthetase: mthfd1b; monofunctional C1-tetrahydrofolate synthase, mitochondrial: mthfd1l (104962356).

[Pentose phosphate pathway, oxidative phase, glucose-6P => ribulose-5P (module M00006, complete in this genome)]
1) beta-D-Glucose 6-phosphate <=> D-Glucono-1,5-lactone 6-phosphate. beta-D-Glucose 6-phosphate + NADP+ <=> D-Glucono-1,5-lactone 6-phosphate + NADPH + H+ (R02736, EC 1.1.1.363, 1.1.1.49). Catalysed by glucose-6-phosphate 1-dehydrogenase: g6pd (104952767), 104967526; hexose-6-phosphate dehydrogenase: h6pd (104956358). Alternatively: beta-D-Glucose 6-phosphate + NAD+ <=> D-Glucono-1,5-lactone 6-phosphate + NADH + H+ (R10907, EC 1.1.1.363). Catalysed by glucose-6-phosphate 1-dehydrogenase: g6pd, 104967526.
2) D-Glucono-1,5-lactone 6-phosphate <=> 6-Phospho-D-gluconate. D-Glucono-1,5-lactone 6-phosphate + H2O <=> 6-Phospho-D-gluconate (R02035, EC 3.1.1.31). Catalysed by 6-phosphogluconolactonase: pgls (104952503); hexose-6-phosphate dehydrogenase: h6pd.
3) 6-Phospho-D-gluconate <=> D-Ribulose 5-phosphate. 6-Phospho-D-gluconate + NADP+ <=> D-Ribulose 5-phosphate + CO2 + NADPH + H+ (R01528, EC 1.1.1.44). Catalysed by 6-phosphogluconate dehydrogenase: pgd (104954116). Alternatively: 6-Phospho-D-gluconate + NAD+ <=> D-Ribulose 5-phosphate + CO2 + NADH + H+ (R10221, EC 1.1.1.343). Catalysed by 6-phosphogluconate dehydrogenase: pgd.

[Sphingosine biosynthesis (module M00099, complete in this genome)]
1) Palmitoyl-CoA <=> 3-Dehydrosphinganine. Palmitoyl-CoA + L-Serine <=> 3-Dehydrosphinganine + CoA + CO2 (R01281, EC 2.3.1.50). Catalysed by serine palmitoyltransferase: 104942775, 104967654.
2) 3-Dehydrosphinganine <=> Sphinganine. Sphinganine + NADP+ <=> 3-Dehydrosphinganine + NADPH + H+ (R02978, EC 1.1.1.102). Catalysed by 3-dehydrosphinganine reductase: kdsr (104957656).
3) Sphinganine <=> Dihydroceramide. Acyl-CoA + Sphinganine <=> CoA + Dihydroceramide (R06517, EC 2.3.1.297, 2.3.1.298). Catalysed by very-long-chain ceramide synthase / ultra-long-chain ceramide synthase: cers3b (104957244).
4) Dihydroceramide <=> N-Acylsphingosine. Dihydroceramide + 2 Ferrocytochrome b5 + Oxygen + 2 H+ <=> N-Acylsphingosine + 2 Ferricytochrome b5 + 2 H2O (R06519, EC 1.14.19.17). Catalysed by sphingolipid 4-desaturase/C4-monooxygenase: degs1 (104957390), degs2 (104960358).
5) N-Acylsphingosine <=> Sphingosine. N-Acylsphingosine + H2O <=> Fatty acid + Sphingosine (R01494, EC 3.5.1.23). Catalysed by alkaline ceramidase: acer2 (104950292), acer1 (104964860); acid ceramidase: asah1b (104967119); neutral ceramidase: asah2 (104950330).

[N-glycan precursor trimming (module M00073, complete in this genome)]
1) (Glc)3 (GlcNAc)2 (Man)9 (Asn)1 <=> (Glc)2 (GlcNAc)2 (Man)9 (Asn)1. H2O + G00009 <=> beta-D-Glucose + G00171 (R05979, EC 3.2.1.106). Catalysed by mannosyl-oligosaccharide glucosidase: mogs (104951177).
2) (Glc)2 (GlcNAc)2 (Man)9 (Asn)1 <=> (Glc)1 (GlcNAc)2 (Man)9 (Asn)1. H2O + G00171 <=> D-Glucose + G00010 (R05980, EC 3.2.1.207). Catalysed by mannosyl-oligosaccharide alpha-1,3-glucosidase: ganabb (104942689).
3) (Glc)1 (GlcNAc)2 (Man)9 (Asn)1 <=> (GlcNAc)2 (Man)9 (Asn)1. H2O + G00010 <=> D-Glucose + G00011 (R05981, EC 3.2.1.207). Catalysed by mannosyl-oligosaccharide alpha-1,3-glucosidase: ganabb.
4) (GlcNAc)2 (Man)9 (Asn)1 <=> (GlcNAc)2 (Man)8 (Asn)1. H2O + G00011 <=> D-Mannose + G10694 (R06722, EC 3.2.1.209). Catalysed by endoplasmic reticulum Man9GlcNAc2 1,2-alpha-mannosidase: man1b1 (104944586).
5) (GlcNAc)2 (Man)8 (Asn)1 <=> (GlcNAc)2 (Man)5 (Asn)1. G10694 + 3 H2O <=> G00012 + 3 D-Mannose (R12479, EC 3.2.1.113). Catalysed by mannosyl-oligosaccharide alpha-1,2-mannosidase: 104941998, 104941999.

[Keratan sulfate degradation (module M00079, complete in this genome)]
1) Keratan sulfate <=> (Gal)2 (GlcNAc)2 (S)3. Reaction R07805. No gene is listed for this step.
2) (Gal)2 (GlcNAc)2 (S)3 <=> (Gal)2 (GlcNAc)2 (S)2. G01945 + H2O <=> G01977 + Sulfate (R07806, EC 3.1.6.4). Catalysed by N-acetylgalactosamine-6-sulfatase: galns (104947090).
3) (Gal)2 (GlcNAc)2 (S)2 <=> (Gal)1 (GlcNAc)2 (S)2. G01977 + H2O <=> G13073 + D-Galactose (R07807, EC 3.2.1.23). Catalysed by beta-galactosidase: 104941429.
4) (Gal)1 (GlcNAc)2 (S)2 <=> (Gal)1 (GlcNAc)2 (S)1. G13073 + H2O <=> G13074 + Sulfate (R07808, EC 3.1.6.14). Catalysed by N-acetylglucosamine-6-sulfatase: 104948056, gnsa.
5) (Gal)1 (GlcNAc)2 (S)1 <=> (Gal)1 (GlcNAc)1 (S)1. G13074 + H2O <=> G01391 + N-Acetyl-D-glucosamine (R07809, EC 3.2.1.52). Catalysed by hexosaminidase: hexb (104957409), hexa (104966701).
* Alternative to steps 4-5: (Gal)1 (GlcNAc)2 (S)2 <=> (Gal)1 (GlcNAc)1 (S)1. G13073 + H2O <=> G01391 + N-Acetyl-D-glucosamine 6-sulfate (R07810, EC 3.2.1.52). Catalysed by hexosaminidase: hexb, hexa.

[C21-Steroid hormone biosynthesis, progesterone => cortisol/cortisone (module M00109, complete in this genome)]
1) Progesterone <=> 17alpha-Hydroxyprogesterone. Progesterone + [Reduced NADPH---hemoprotein reductase] + Oxygen <=> 17alpha-Hydroxyprogesterone + [Oxidized NADPH---hemoprotein reductase] + H2O (R02211, EC 1.14.14.19). Catalysed by steroid 17alpha-monooxygenase / 17alpha-hydroxyprogesterone deacetylase: cyp17a1 (104957534).
2) 17alpha-Hydroxyprogesterone <=> 11-Deoxycortisol. 17alpha-Hydroxyprogesterone + [Reduced NADPH---hemoprotein reductase] + Oxygen <=> 11-Deoxycortisol + [Oxidized NADPH---hemoprotein reductase] + H2O (R03326, EC 1.14.14.16). Catalysed by steroid 21-monooxygenase: cyp21a2 (104966285).
3) 11-Deoxycortisol <=> Cortisol. 11-Deoxycortisol + 2 Reduced ferredoxin + Oxygen + 2 H+ <=> Cortisol + 2 Oxidized ferredoxin + H2O (R02843, EC 1.14.15.4). Catalysed by steroid 11beta-monooxygenase: 104944920.
4) Cortisol <=> Cortisone. Cortisol + NADP+ <=> Cortisone + NADPH + H+ (R02836, EC 1.1.1.146). Catalysed by corticosteroid 11-beta-dehydrogenase isozyme 1: hsd11b1la (104940951).

[Thyroid hormone biosynthesis, tyrosine => triiodothyronine/thyroxine (module M00043, complete in this genome)]
1) L-Tyrosine <=> 3-Iodo-L-tyrosine. Hydroiodic acid + 3-Iodo-L-tyrosine <=> Iodine + L-Tyrosine (R03539, EC 1.11.1.8). Catalysed by thyroid peroxidase: epx (104944637).
2) 3-Iodo-L-tyrosine <=> 3,5-Diiodo-L-tyrosine. Hydroiodic acid + 3,5-Diiodo-L-tyrosine <=> 3-Iodo-L-tyrosine + Iodine (R03973, EC 1.11.1.8). Catalysed by thyroid peroxidase: epx.
3) 3,5-Diiodo-L-tyrosine <=> Triiodothyronine. 3-Iodo-L-tyrosine + 3,5-Diiodo-L-tyrosine + Hydrogen peroxide <=> Triiodothyronine + Dehydroalanine + 2 H2O (R03953, EC 1.11.1.8). Catalysed by thyroid peroxidase: epx.
4) From the product of step 2: 3,5-Diiodo-L-tyrosine <=> Thyroxine. 2 3,5-Diiodo-L-tyrosine + Hydrogen peroxide <=> Thyroxine + Dehydroalanine + 2 H2O (R03208, EC 1.11.1.8). Catalysed by thyroid peroxidase: epx.

[Methionine degradation (module M00035, complete in this genome)]
1) L-Methionine <=> S-Adenosyl-L-methionine. Orthophosphate + Diphosphate + S-Adenosyl-L-methionine <=> ATP + L-Methionine + H2O (R00177, EC 2.5.1.6). Catalysed by S-adenosylmethionine synthetase: mat2a (104941595), 104942916, 104943167, mat2al (104960869), 104962506.
2) S-Adenosyl-L-methionine <=> S-Adenosyl-L-homocysteine. S-Adenosyl-L-methionine + DNA cytosine <=> S-Adenosyl-L-homocysteine + 5-Methylcytosine in DNA (R04858, EC 2.1.1.37). Catalysed by DNA (cytosine-5)-methyltransferase 1: dnmt1 (104950895); DNA (cytosine-5)-methyltransferase 3: dnmt3ab (104942372).
3) S-Adenosyl-L-homocysteine <=> L-Homocysteine. S-Adenosyl-L-homocysteine + H2O <=> Adenosine + L-Homocysteine (R00192, EC 3.13.2.1). Catalysed by adenosylhomocysteinase: 104941983, ahcyl1 (104942237), 104948722.
4) L-Serine + L-Homocysteine <=> L-Cystathionine. L-Serine + L-Homocysteine <=> L-Cystathionine + H2O (R01290, EC 4.2.1.22). Catalysed by cystathionine beta-synthase: 104954634, 104960274.

[Adenine ribonucleotide biosynthesis, IMP => ADP,ATP (module M00049, complete in this genome)]
1) IMP <=> N6-(1,2-Dicarboxyethyl)-AMP. GTP + IMP + L-Aspartate <=> GDP + Orthophosphate + N6-(1,2-Dicarboxyethyl)-AMP (R01135, EC 6.3.4.4). Catalysed by adenylosuccinate synthase: 104941035, adss1 (104949709), 104959348.
2) N6-(1,2-Dicarboxyethyl)-AMP <=> AMP. N6-(1,2-Dicarboxyethyl)-AMP <=> Fumarate + AMP (R01083, EC 4.3.2.2). Catalysed by adenylosuccinate lyase: adsl (104967844).
3) AMP => ADP. ATP + AMP <=> 2 ADP (R00127, EC 2.7.4.3). Catalysed by adenylate kinase: ak4 (104944333), ak1 (104961828), 104966482; adenylate kinase: ak6 (104943912); adenylate/nucleoside-diphosphate kinase: ak9. Alternatively: Nucleoside triphosphate + AMP <=> NDP + ADP (R00333, EC 2.7.4.10). Catalysed by nucleoside-triphosphate--adenylate kinase: ak3 (104967885).
4) ADP <=> ATP. ATP + NDP <=> ADP + Nucleoside triphosphate (R00331, EC 2.7.4.6). Catalysed by nucleoside-diphosphate kinase: nme4, 104959683, 104963299, nme6; adenylate/nucleoside-diphosphate kinase: ak9.

[Glycosaminoglycan biosynthesis, linkage tetrasaccharide (module M00057, complete in this genome)]
1) [Protein]-L-serine <=> (Xyl)1 (Ser)1. UDP-D-xylose + [Protein]-L-serine <=> UDP + G00154 (R05925, EC 2.4.2.26). Catalysed by protein xylosyltransferase: xylt2 (104948535), 104958250, 104962934.
2) (Xyl)1 (Ser)1 <=> (Gal)1 (Xyl)1 (Ser)1. UDP-D-galactose + G00154 <=> UDP + G00155 (R05926, EC 2.4.1.133). Catalysed by xylosylprotein 4-beta-galactosyltransferase: b4galt7 (104941972).
3) (Gal)1 (Xyl)1 (Ser)1 <=> (Gal)2 (Xyl)1 (Ser)1. UDP-D-galactose + G00155 <=> UDP + G00156 (R05927, EC 2.4.1.134). Catalysed by galactosylxylosylprotein 3-beta-galactosyltransferase: b3galt6 (104942072).
4) (Gal)2 (Xyl)1 (Ser)1 <=> (Gal)2 (GlcA)1 (Xyl)1 (Ser)1. UDP-D-glucuronate + G00156 <=> UDP + G00157 (R05928, EC 2.4.1.135). Catalysed by galactosylgalactosylxylosylprotein 3-beta-glucuronosyltransferase 3: 104960743.

[Coenzyme A biosynthesis, pantothenate => CoA (module M00120, complete in this genome)]
1) Pantothenate <=> D-4'-Phosphopantothenate. Reaction R03018. No gene is listed for this step.
2) D-4'-Phosphopantothenate <=> (R)-4'-Phosphopantothenoyl-L-cysteine. ATP + D-4'-Phosphopantothenate + L-Cysteine <=> AMP + Diphosphate + (R)-4'-Phosphopantothenoyl-L-cysteine (R04230, EC 6.3.2.51). Catalysed by phosphopantothenate---cysteine ligase (ATP): ppcs (104951534).
3) (R)-4'-Phosphopantothenoyl-L-cysteine <=> Pantetheine 4'-phosphate. (R)-4'-Phosphopantothenoyl-L-cysteine <=> Pantetheine 4'-phosphate + CO2 (R03269, EC 4.1.1.36). Catalysed by phosphopantothenoylcysteine decarboxylase: ppcdc (104966913).
4) Pantetheine 4'-phosphate <=> Dephospho-CoA. ATP + Pantetheine 4'-phosphate <=> Diphosphate + Dephospho-CoA (R03035, EC 2.7.7.3). Catalysed by phosphopantetheine adenylyltransferase / dephospho-CoA kinase: coasy (104943459).
5) Dephospho-CoA <=> CoA. ATP + Dephospho-CoA <=> ADP + CoA (R00130, EC 2.7.1.24). Catalysed by dephospho-CoA kinase: dcakd (104943455); phosphopantetheine adenylyltransferase / dephospho-CoA kinase: coasy.

[Galactose degradation, Leloir pathway, galactose => alpha-D-glucose-1P (module M00632, complete in this genome)]
1) D-Galactose <=> alpha-D-Galactose (R10619, EC 5.1.3.3). Catalysed by aldose 1-epimerase: galm (104946742).
2) alpha-D-Galactose <=> alpha-D-Galactose 1-phosphate. ATP + alpha-D-Galactose <=> ADP + alpha-D-Galactose 1-phosphate (R01092, EC 2.7.1.6). Catalysed by galactokinase: 104942612, 104954317.
3) alpha-D-Galactose 1-phosphate + UDP-glucose <=> UDP-alpha-D-galactose + D-Glucose 1-phosphate. UDP-glucose + alpha-D-Galactose 1-phosphate <=> D-Glucose 1-phosphate + UDP-alpha-D-galactose (R00955, EC 2.7.7.12). Catalysed by UDPglucose--hexose-1-phosphate uridylyltransferase: galt (104955173).
4) UDP-alpha-D-galactose <=> UDP-glucose. UDP-glucose <=> UDP-alpha-D-galactose (R00291, EC 5.1.3.2). Catalysed by UDP-glucose 4-epimerase: gale (104946718).

[Sulfoglycolipids biosynthesis, ceramide/1-alkyl-2-acylglycerol => sulfatide/seminolipid (module M00067, complete in this genome)]
1) N-Acylsphingosine <=> Galactosylceramide. UDP-alpha-D-galactose + N-Acylsphingosine <=> UDP + Galactosylceramide (R01500, EC 2.4.1.47). Catalysed by ceramide galactosyltransferase: ugt8 (104955311).
2) Galactosylceramide <=> Sulfatide. 3'-Phosphoadenylyl sulfate + Galactosylceramide <=> Adenosine 3',5'-bisphosphate + Sulfatide (R04017, EC 2.8.2.11). Catalysed by galactosylceramide sulfotransferase: gal3st1a (104947834), gal3st1b (104958906), 104960150.
3) New starting compound: 1-Alkyl-2-acylglycerol <=> Galactosyl-1-alkyl-2-acylglycerol. 1-Alkyl-2-acylglycerol + UDP-alpha-D-galactose <=> Galactosyl-1-alkyl-2-acylglycerol + UDP (R10804, EC 2.4.1.47). Catalysed by ceramide galactosyltransferase: ugt8.
4) Galactosyl-1-alkyl-2-acylglycerol <=> Seminolipid. 3'-Phosphoadenylyl sulfate + Galactosyl-1-alkyl-2-acylglycerol <=> Adenosine 3',5'-bisphosphate + Seminolipid (R10805, EC 2.8.2.11). Catalysed by galactosylceramide sulfotransferase: gal3st1a, gal3st1b, 104960150.

[Dermatan sulfate degradation (module M00076, complete in this genome)]
1) Dermatan sulfate <=> (GalNAc)2 (GlcA)1 (LIdoA)1 (S)3. Reaction R07820. No gene is listed for this step.
2) (GalNAc)2 (GlcA)1 (LIdoA)1 (S)3 <=> (GalNAc)2 (GlcA)1 (LIdoA)1 (S)2. G13041 + H2O <=> G13042 + Sulfate (R07821, EC 3.1.6.13). Catalysed by iduronate 2-sulfatase: ids.
3) (GalNAc)2 (GlcA)1 (LIdoA)1 (S)2 <=> (GalNAc)2 (GlcA)1 (S)2. G13042 + H2O <=> G12336 + L-Iduronic acid (R07822, EC 3.2.1.76). Catalysed by L-iduronidase: idua.
4) (GalNAc)2 (GlcA)1 (S)2 <=> (GalNAc)2 (GlcA)1 (S)1. G12336 + H2O <=> G13043 + Sulfate (R07823, EC 3.1.6.12). Catalysed by arylsulfatase B: arsb (104966860).
5) (GalNAc)2 (GlcA)1 (S)1 <=> DWA-2. G13043 + H2O <=> DWA-2 + N-Acetylgalactosamine (R07824, EC 3.2.1.35). Catalysed by hyaluronoglucosaminidase: hyal3 (104941323), hyal1 (104951556), 104952267, hyal6 (104955607), spam1 (104955909), hyal4 (104962279), 104962283.

[Triacylglycerol biosynthesis (module M00089, complete in this genome)]
1) sn-Glycerol 3-phosphate <=> 1-Acyl-sn-glycerol 3-phosphate. sn-Glycerol 3-phosphate + Acyl-CoA <=> 1-Acyl-sn-glycerol 3-phosphate + CoA (R00851, EC 2.3.1.15). Catalysed by glycerol-3-phosphate O-acyltransferase 1/2: 104963151, gpam (104967599); glycerol-3-phosphate O-acyltransferase 3/4: agpat6 (104941662), 104946304, 104956150, agpat9l (104956793).
2) 1-Acyl-sn-glycerol 3-phosphate <=> Phosphatidate. Phosphatidate + CoA <=> 1-Acyl-sn-glycerol 3-phosphate + Acyl-CoA (R02241, EC 2.3.1.51). Catalysed by lysocardiolipin and lysophospholipid acyltransferase: lclat1 (104964388); lysophospholipid acyltransferase 1/2: mboat1 (104941104), mboat2a (104953631); lysophosphatidic acid acyltransferase / lysophosphatidylinositol acyltransferase: agpat4 (104953036), agpat3 (104955724); lysophosphatidiate acyltransferase: agpat5 (104948428).
3) Phosphatidate <=> 1,2-Diacyl-sn-glycerol. Phosphatidate + H2O <=> 1,2-Diacyl-sn-glycerol + Orthophosphate (R02239, EC 3.1.3.4). Catalysed by phospholipid phosphatase: 104945627, 104961489, plpp2a (104967395); phosphatidate phosphatase LPIN: 104949544, lpin2 (104949659), 104959225, 104959439, 104962930.
4) 1,2-Diacyl-sn-glycerol <=> Triacylglycerol. Triacylglycerol + CoA <=> 1,2-Diacyl-sn-glycerol + Acyl-CoA (R02251, EC 2.3.1.20). Catalysed by diacylglycerol O-acyltransferase 1: 104952233, dgat1a (104959283); diacylglycerol O-acyltransferase 2: dgat2 (104942132).

[UDP-GlcNAc biosynthesis, eukaryotes, Fru-6P => UDP-GlcNAc (module M00892, complete in this genome)]
1) D-Fructose 6-phosphate <=> D-Glucosamine 6-phosphate. L-Glutamine + D-Fructose 6-phosphate <=> L-Glutamate + D-Glucosamine 6-phosphate (R00768, EC 2.6.1.16). Catalysed by glutamine---fructose-6-phosphate transaminase (isomerizing): 104957616, gfpt2 (104965691).
2) D-Glucosamine 6-phosphate <=> N-Acetyl-D-glucosamine 6-phosphate. Acetyl-CoA + D-Glucosamine 6-phosphate <=> CoA + N-Acetyl-D-glucosamine 6-phosphate (R02058, EC 2.3.1.4). Catalysed by glucosamine-phosphate N-acetyltransferase: gnpnat1 (104942181).
3) N-Acetyl-D-glucosamine 6-phosphate <=> N-Acetyl-alpha-D-glucosamine 1-phosphate (R08193, EC 5.4.2.3). Catalysed by phosphoacetylglucosamine mutase: pgm3 (104963903).
4) N-Acetyl-alpha-D-glucosamine 1-phosphate <=> UDP-N-acetyl-alpha-D-glucosamine. UTP + N-Acetyl-alpha-D-glucosamine 1-phosphate <=> Diphosphate + UDP-N-acetyl-alpha-D-glucosamine (R00416, EC 2.7.7.23). Catalysed by UDP-N-acetylglucosamine/UDP-N-acetylgalactosamine diphosphorylase: uap1 (104948233), 104967460.

[Proline metabolism (module M00972, complete in this genome)]
1) L-Ornithine <=> L-Glutamate 5-semialdehyde. L-Ornithine + 2-Oxoglutarate <=> L-Glutamate 5-semialdehyde + L-Glutamate (R00667, EC 2.6.1.13). Catalysed by ornithine--oxo-acid transaminase: oat (104942011).
2) L-Glutamate 5-semialdehyde <=> (S)-1-Pyrroline-5-carboxylate. L-Glutamate 5-semialdehyde <=> (S)-1-Pyrroline-5-carboxylate + H2O (R03314). Non-enzymatic.
3) (S)-1-Pyrroline-5-carboxylate <=> L-Proline. L-Proline + NAD+ <=> (S)-1-Pyrroline-5-carboxylate + NADH + H+ (R01248, EC 1.5.1.2). Catalysed by pyrroline-5-carboxylate reductase: pycr3 (104953091). Alternatively: L-Proline + NADP+ <=> (S)-1-Pyrroline-5-carboxylate + NADPH + H+ (R01251, EC 1.5.1.2). Catalysed by pyrroline-5-carboxylate reductase: pycr3.
4) L-Proline <=> (S)-1-Pyrroline-5-carboxylate. L-Proline + Quinone <=> (S)-1-Pyrroline-5-carboxylate + Hydroquinone (R01253, EC 1.5.5.2). Catalysed by proline dehydrogenase: 104958910.

[GPI-anchor remodeling (module M00983, complete in this genome)]
1) C22970 <=> C22971. C22970 + H2O <=> C22971 + Hexadecanoic acid (R13398, EC 3.-.-.-). Catalysed by GPI inositol-deacylase: pgap1 (104965279).
2) C22971 <=> C22963. C22971 + H2O <=> C22963 + Ethanolamine phosphate (R13399, EC 3.1.-.-). Catalysed by ethanolamine phosphate phosphodiesterase: mppe1 (104968021).
3) C22963 <=> C22964. C22963 + H2O <=> C22964 + Unsaturated fatty acid (R13394, EC 3.1.1.-). Catalysed by post-GPI attachment to proteins factor 3: pgap3 (104946776).
4) C22964 <=> C22965. C22964 + Stearoyl-CoA <=> C22965 + CoA (R13396, EC 2.3.1.-). Catalysed by post-GPI attachment to proteins factor 2: pgap2 (104966118).

[Serine biosynthesis, glycerate-3P => serine (module M00020, complete in this genome)]
1) 3-Phospho-D-glycerate <=> 3-Phosphonooxypyruvate. 3-Phospho-D-glycerate + NAD+ <=> 3-Phosphonooxypyruvate + NADH + H+ (R01513, EC 1.1.1.95). Catalysed by D-3-phosphoglycerate dehydrogenase / 2-oxoglutarate reductase: phgdh (104948281).
2) 3-Phosphonooxypyruvate <=> O-Phospho-L-serine. O-Phospho-L-serine + 2-Oxoglutarate <=> 3-Phosphonooxypyruvate + L-Glutamate (R04173, EC 2.6.1.52). Catalysed by phosphoserine aminotransferase: psat1 (104958508).
3) O-Phospho-L-serine <=> L-Serine. O-Phospho-L-serine + H2O <=> L-Serine + Orthophosphate (R00582, EC 3.1.3.3). Catalysed by phosphoserine phosphatase: 104967206.

[C10-C20 isoprenoid biosynthesis, non-plant eukaryotes (module M00367, complete in this genome)]
1) Dimethylallyl diphosphate + Isopentenyl diphosphate <=> Geranyl diphosphate. Dimethylallyl diphosphate + Isopentenyl diphosphate <=> Diphosphate + Geranyl diphosphate (R01658, EC 2.5.1.1). Catalysed by farnesyl diphosphate synthase: fdps (104958849); geranylgeranyl diphosphate synthase, type III: ggps1 (104960300).
2) Geranyl diphosphate + Isopentenyl diphosphate <=> trans,trans-Farnesyl diphosphate. Geranyl diphosphate + Isopentenyl diphosphate <=> Diphosphate + trans,trans-Farnesyl diphosphate (R02003, EC 2.5.1.10). Catalysed by farnesyl diphosphate synthase: fdps; geranylgeranyl diphosphate synthase, type III: ggps1.
3) trans,trans-Farnesyl diphosphate + Isopentenyl diphosphate <=> Geranylgeranyl diphosphate. trans,trans-Farnesyl diphosphate + Isopentenyl diphosphate <=> Diphosphate + Geranylgeranyl diphosphate (R02061, EC 2.5.1.29). Catalysed by geranylgeranyl diphosphate synthase, type III: ggps1.

[Inositol phosphate metabolism, Ins(1,3,4)P3 => phytate (module M00132, complete in this genome)]
1) 1D-myo-Inositol 1,3,4-trisphosphate <=> 1D-myo-Inositol 1,3,4,6-tetrakisphosphate. ATP + 1D-myo-Inositol 1,3,4-trisphosphate <=> ADP + 1D-myo-Inositol 1,3,4,6-tetrakisphosphate (R03429, EC 2.7.1.159). Catalysed by inositol-1,3,4-trisphosphate 5/6-kinase / inositol-tetrakisphosphate 1-kinase: itpk1b (104941855), 104945354.
2) 1D-myo-Inositol 1,3,4,6-tetrakisphosphate <=> 1D-myo-Inositol 1,3,4,5,6-pentakisphosphate. ATP + 1D-myo-Inositol 1,3,4,6-tetrakisphosphate <=> ADP + 1D-myo-Inositol 1,3,4,5,6-pentakisphosphate (R03478, EC 2.7.1.140). Catalysed by inositol-polyphosphate multikinase: ipmk (104954473).
3) 1D-myo-Inositol 1,3,4,5,6-pentakisphosphate <=> Phytic acid. Phytic acid + ADP <=> 1D-myo-Inositol 1,3,4,5,6-pentakisphosphate + ATP (R05202, EC 2.7.1.158). Catalysed by inositol-pentakisphosphate 2-kinase: ippk (104941719).

[Glycosaminoglycan biosynthesis, chondroitin sulfate backbone (module M00058, complete in this genome)]
1) (Gal)2 (GlcA)1 (Xyl)1 (Ser)1 <=> (Gal)2 (GalNAc)1 (GlcA)1 (Xyl)1 (Ser)1. UDP-N-acetyl-D-galactosamine + G00157 <=> UDP + G00158 (R05929, EC 2.4.1.174). Catalysed by chondroitin sulfate N-acetylgalactosaminyltransferase 1/2: 104951713, csgalnact2 (104952731).
2) (Gal)2 (GalNAc)1 (GlcA)1 (Xyl)1 (Ser)1 <=> (Gal)2 (GalNAc)1 (GlcA)2 (Xyl)1 (Ser)1. UDP-D-glucuronate + G00158 <=> UDP + G00159 (R05931, EC 2.4.1.226). Catalysed by chondroitin polymerizing factor: chpfa (104955706); chondroitin polymerizing factor 2: chpf2 (104954584); chondroitin sulfate synthase: 104941504, 104965884.
3) (Gal)2 (GalNAc)1 (GlcA)2 (Xyl)1 (Ser)1 <=> (Gal)2 (GalNAc)2 (GlcA)2 (Xyl)1 (Ser)1. UDP-N-acetyl-D-galactosamine + G00159 <=> UDP + G00160 (R05932, EC 2.4.1.175). Catalysed by chondroitin polymerizing factor: chpfa; chondroitin sulfate synthase: 104941504, 104965884.

[Glycosaminoglycan biosynthesis, heparan sulfate backbone (module M00059, complete in this genome)]
1) (Gal)2 (GlcA)1 (Xyl)1 (Ser)1 <=> (Gal)2 (GlcA)1 (GlcNAc)1 (Xyl)1 (Ser)1. UDP-N-acetyl-D-glucosamine + G00157 <=> UDP + G00162 (R05930, EC 2.4.1.223). Catalysed by alpha-1,4-N-acetylglucosaminyltransferase EXTL2: extl2 (104951471); alpha-1,4-N-acetylglucosaminyltransferase EXTL3: extl3 (104946504).
2) (Gal)2 (GlcA)1 (GlcNAc)1 (Xyl)1 (Ser)1 <=> (Gal)2 (GlcA)2 (GlcNAc)1 (Xyl)1 (Ser)1. UDP-D-glucuronate + G00162 <=> UDP + G00163 (R05935, EC 2.4.1.225). Catalysed by glucuronyl/N-acetylglucosaminyl transferase EXT1: 104945394, 104949435, ext1 (104961795); glucuronyl/N-acetylglucosaminyl transferase EXT2: ext2 (104963025).
3) (Gal)2 (GlcA)2 (GlcNAc)1 (Xyl)1 (Ser)1 <=> (Gal)2 (GlcA)2 (GlcNAc)2 (Xyl)1 (Ser)1. UDP-N-acetyl-D-glucosamine + G00163 <=> UDP + G00164 (R05936, EC 2.4.1.224). Catalysed by alpha-1,4-N-acetylglucosaminyltransferase EXTL3: extl3.

[Creatine pathway (module M00047, complete in this genome)]
1) L-Arginine <=> Guanidinoacetate. L-Arginine + Glycine <=> L-Ornithine + Guanidinoacetate (R00565, EC 2.1.4.1). Catalysed by glycine amidinotransferase: gatm (104953028).
2) Guanidinoacetate <=> Creatine. S-Adenosyl-L-methionine + Guanidinoacetate <=> S-Adenosyl-L-homocysteine + Creatine (R01883, EC 2.1.1.2). Catalysed by guanidinoacetate N-methyltransferase: gamt (104946919).
